LNT-DEGRADATION in an organism or community that the file does not name
Subsystem of C_scindens_ATCC35704 (cumbof/muODE), a genome-scale metabolic model of an organism or community that the file does not name. It holds 15 reactions and 11 genes.

1. ATP phosphohydrolase (disaccharide-importing) (rxn05598_c0), EC 3.6.3.18
   H2O [cytosol] + ATP [cytosol] + LACT [extracellular space] → Phosphate [cytosol] + H+ [cytosol] + ADP [cytosol] + LACT [cytosol]
   Genes: CP036170_1_1465 or CP036170_1_1961 or CP036170_1_1962 or CP036170_1_1963 or CP036170_1_2753 or CP036170_1_730 or CP036170_1_731 or CP036170_1_975

2. Lactose galactohydrolase (rxn00816_c0), EC 3.2.1.23
   H2O + LACT → D-Glucose + Galactose  (cytosol)
   Genes: CP036170_1_1955 or CP036170_1_1957
   KEGG R01100, R06114; MetaNetX MNXR101000

3. Lactose galactohydrolase (rxn15230_c0), EC 3.2.1.23
   H2O + LACT → Galactose + ALPHA-D-GLUCOSE  (cytosol)
   Genes: CP036170_1_1955 or CP036170_1_1957

4. Lactose galactohydrolase (rxn15582_c0), EC 3.2.1.108
   H2O + LACT → beta D-Galactose + ALPHA-D-GLUCOSE  (cytosol)
   Genes: CP036170_1_1955 or CP036170_1_1957

5. Lactase (rxn15588_c0), EC 3.2.1.108
   H2O + LACT → beta-D-Glucose + beta D-Galactose  (cytosol)
   Genes: CP036170_1_1955 or CP036170_1_1957

6. ATP phosphohydrolase (disaccharide-importing) (rxn05608_c0), EC 7.5.2.1
   H2O [cytosol] + ATP [cytosol] + Amylotriose [extracellular space] → Phosphate [cytosol] + H+ [cytosol] + ADP [cytosol] + Amylotriose [cytosol]
   Genes: CP036170_1_1465 or CP036170_1_2753 or CP036170_1_730 or CP036170_1_731 or CP036170_1_975
   MetaNetX MNXR101358

7. ATP phosphohydrolase (disaccharide-importing) (rxn10833_c0), EC 7.5.2.2
   H2O [cytosol] + ATP [cytosol] + Maltoheptaose [extracellular space] → Phosphate [cytosol] + H+ [cytosol] + ADP [cytosol] + Maltoheptaose [cytosol]
   Genes: CP036170_1_1465 or CP036170_1_2753 or CP036170_1_730 or CP036170_1_731 or CP036170_1_975

8. ATP phosphohydrolase (disaccharide-importing) (rxn10839_c0), EC 3.6.3.18
   H2O [cytosol] + ATP [cytosol] + TRHL [extracellular space] → Phosphate [cytosol] + H+ [cytosol] + ADP [cytosol] + TRHL [cytosol]
   Genes: CP036170_1_1465 or CP036170_1_2753 or CP036170_1_730 or CP036170_1_731 or CP036170_1_975

9. ATP phosphohydrolase (disaccharide-importing) (rxn18552_c0), EC 3.6.3.18
   H2O [cytosol] + ATP [cytosol] + Stachyose [extracellular space] → Phosphate [cytosol] + H+ [cytosol] + ADP [cytosol] + Stachyose [cytosol]
   Genes: CP036170_1_1465 or CP036170_1_2753 or CP036170_1_730 or CP036170_1_731 or CP036170_1_975

10. ATP phosphohydrolase (lbeta-lactose importing) (rxn90005_c0), EC 7.5.2.2
   H2O [cytosol] + ATP [cytosol] + beta-Lactose [extracellular space] → Phosphate [cytosol] + H+ [cytosol] + ADP [cytosol] + beta-Lactose [cytosol]
   Genes: CP036170_1_1465 or CP036170_1_2753 or CP036170_1_730 or CP036170_1_731 or CP036170_1_975

11. Lactose galactohydrolase (rxn15136_c0), EC 3.2.1.108
   H2O + beta-Lactose → beta-D-Glucose + beta D-Galactose  (cytosol)
   Genes: CP036170_1_1955 or CP036170_1_1957

12. Lactose galactohydrolase (rxn35560_c0), EC 3.2.1.108
   H2O + beta-Lactose → D-Glucose + Galactose  (cytosol)
   Genes: CP036170_1_1955 or CP036170_1_1957

13. Lacto-N-biose ABC transporter (rxn90009_c0), EC 7.5.2.2
   H2O [cytosol] + ATP [cytosol] + Lacto-N-biose [extracellular space] → Phosphate [cytosol] + H+ [cytosol] + ADP [cytosol] + Lacto-N-biose [cytosol]
   Genes: CP036170_1_1465 or CP036170_1_2753 or CP036170_1_730 or CP036170_1_731 or CP036170_1_975

14. beta-D-Galactopyranosyl-(13)-N-acetyl-D-hexosamine:phosphate galactosyltransferase (rxn03634_c0), EC 2.4.1.211
   Phosphate + Lacto-N-biose → D-Galactose 1-phosphate + N-Acetyl-D-glucosamine  (cytosol)
   Genes: CP036170_1_1328
   KEGG R05326, R06057; MetaNetX MNXR109484

15. beta-D-galactopyranosyl-(1->3)-N-acetyl-D-hexosamine:phosphate galactosyltransferase (rxn15537_c0), EC 2.4.1.211
   Phosphate + Lacto-N-biose → D-Galactose 1-phosphate + N-Acetyl-beta-D-glucosamine  (cytosol)
   Genes: CP036170_1_1328